AGORA2 Pseudomonas putida B6 2: Tyrosine metabolism
Organism: Pseudomonas putida B6 2
7 reactions and 19 genes.
Reactions are grouped by the subsystem they have in other AGORA2 strains.

reaction | equation | compartment | EC | gene rule | PMID
L_AROND: Arogenate dehydrogenase (NAD+) | L-Arogenate + Nicotinamide adenine dinucleotide <=> Carbon dioxide + Nicotinamide adenine dinucleotide - reduced + L-tyrosine | cytoplasm | 1.3.1.43 | 1081940.5.4164_23.peg | -
TYRTA: Tyrosine Transaminase | 2-Oxoglutarate + L-tyrosine <=> 3-(4-hydroxyphenyl)pyruvate + L-glutamate | cytoplasm | 2.6.1.1, 2.6.1.5, 2.6.1.57, 2.6.1.9 | 1081940.5.1005_20.peg or 1081940.5.1144_21.peg or 1081940.5.2098_21.peg or 1081940.5.2128_21.peg or 1081940.5.2244_21.peg or 1081940.5.3144_21.peg or 1081940.5.3306_21.peg or 1081940.5.3355_16.peg or 1081940.5.4012_16.peg or 1081940.5.4073_21.peg or 1081940.5.494_21.peg or 1081940.5.5339_21.peg or 1081940.5.5440_21.peg or 1081940.5.5669_21.peg or 1081940.5.891_21.peg | -
34HPPOR: 4-Hydroxyphenylpyruvate:Oxygen Oxidoreductase | 3-(4-hydroxyphenyl)pyruvate + O2 => Carbon dioxide + homogentisate | cytoplasm | 1.13.11.27 | KKK_RS15185 or KKK_RS08615 | -
IOR3: indolepyruvate ferredoxin oxidoreductase (hydroxyphenylpyvurate) | 3-(4-hydroxyphenyl)pyruvate + Coenzyme A + Oxidized ferredoxin + proton <=> Carbon dioxide + Reduced ferredoxin + 4-Hydroxyphenylacetyl-CoA | cytoplasm | 1.2.7.8 | - | -
PACCOAL2r: phenylacetate-CoA ligase (hydroxyphenylacetate) | 4-hydroxyphenylacetate + ATP + Coenzyme A <=> AMP + 4-Hydroxyphenylacetyl-CoA + Diphosphate | cytoplasm | 6.2.1.- | - | -
PPND: prephenate dehydrogenase | Nicotinamide adenine dinucleotide + Prephenate => 3-(4-hydroxyphenyl)pyruvate + Carbon dioxide + Nicotinamide adenine dinucleotide - reduced | cytoplasm | 1.3.1.12 | 1081940.5.4164_23.peg | -
PPND2: PrephenateNADP+ oxidoreductase(decarboxylating) | Nicotinamide adenine dinucleotide phosphate + Prephenate => 3-(4-hydroxyphenyl)pyruvate + Carbon dioxide + Nicotinamide adenine dinucleotide phosphate - reduced | cytoplasm | 1.3.1.13 | KKK_RS18775 | -

Genes: KKK_RS15185, KKK_RS08615, 1081940.5.4164_23.peg, KKK_RS18775, 1081940.5.1005_20.peg, 1081940.5.1144_21.peg, 1081940.5.2098_21.peg, 1081940.5.2128_21.peg, 1081940.5.2244_21.peg, 1081940.5.3144_21.peg, 1081940.5.3306_21.peg, 1081940.5.3355_16.peg, 1081940.5.4012_16.peg, 1081940.5.4073_21.peg, 1081940.5.494_21.peg, 1081940.5.5339_21.peg, 1081940.5.5440_21.peg, 1081940.5.5669_21.peg, 1081940.5.891_21.peg